Taurine and hypotaurine metabolism in Prevotella melaninogenica (metagenomic species pangenome msp_1782)
Subsystem of Gut microbiome atlas model msp_1782, a genome-scale metabolic model of Prevotella melaninogenica (metagenomic species pangenome msp_1782). It holds 3 reactions.
The model file names no subsystems; reactions are grouped by the subsystem or pathway that their identifiers have in BiGG, VMH, KEGG or MetaCyc, so a group may be only a fragment of its pathway.

- Phosphate + Acetyl-CoA + H+ ⇌ CoA + Acetylphosphate in the cytosol. Acetyl-CoA:orthophosphate acetyltransferase (EC 2.3.1.8), no gene assigned.
- ADP + Acetylphosphate → ATP + Acetate + H+ in the cytosol. ATP:acetate phosphotransferase (EC 2.7.2.1, 2.7.2.15), no gene assigned.
- H2O + NAD + 3-Sulfinoalanine → NADH + H+ + L-Cysteate in the cytosol. rxn01758, no gene assigned.